One subsystem of AGORA2 Enterococcus faecalis ATCC 19433, a genome-scale metabolic model of Enterococcus faecalis ATCC 19433, version 2.01: 7 reactions and 13 genes.

1. 3, 4-Dihydroxyphenylethyleneglycol:NAD+ Oxidoreductase, EC 1.1.1.1
   3,4-Dihydroxymandelaldehyde + H+ + NADH <=> 3,4-Dihydroxyphenylethyleneglycol + NAD+  (cytosol)
   Genes: WP_002409953.1 or WP_010816200.1 or WMC_RS10705 or WMC_RS07260

2. 3-Hydroxy-L-Tyrosine Carboxy-Lyase, EC 4.1.1.28
   L-dopa + H+ => CO2 + Dopamine  (cytosol)
   Genes: 1169286.3.525.peg

3. prephenate dehydrogenase, EC 1.3.1.12
   NAD+ + Prephenate => 3-(4-hydroxyphenyl)pyruvate + CO2 + NADH  (cytosol)
   Genes: 1169286.3.1361_15.peg

4. Tyrosine Transaminase, EC 2.6.1.1, 2.6.1.5, 2.6.1.57, 2.6.1.9
   2-Oxoglutarate + L-tyrosine <=> 3-(4-hydroxyphenyl)pyruvate + L-glutamate  (cytosol)
   Genes: 1169286.3.156_21.peg or 1169286.3.2000_21.peg or 1169286.3.759_21.peg

5. PrephenateNADP+ oxidoreductase(decarboxylating), EC 1.3.1.13
   NADP+ + Prephenate => 3-(4-hydroxyphenyl)pyruvate + CO2 + NADPH  (cytosol)
   Genes: WP_002389318.1 or WMC_RS10345

6. ATP:[protein]-L-tyrosine O-phosphotransferase (receptor-type)
   ATP + H+ + Protein tyrosine <=> Protein Tyrosine Phosphate + ADP  (cytosol)
   Genes: WP_002388830.1 or WP_002384418.1

7. L-Tyrosine Carboxy-Lyase, EC 4.1.1.25, 4.1.1.28
   H+ + L-tyrosine => CO2 + Tyramine  (cytosol)
   Genes: 1169286.3.525.peg

Genes: WP_002409953.1, WP_010816200.1, WMC_RS10705, WMC_RS07260, 1169286.3.525.peg, 1169286.3.1361_15.peg, WP_002389318.1, WMC_RS10345, WP_002388830.1, WP_002384418.1, 1169286.3.156_21.peg, 1169286.3.2000_21.peg, 1169286.3.759_21.peg

Subsystem: Tyrosine metabolism